One subsystem of NT5008 (franciscozorrilla/melanie_screen_GEMs), a genome-scale metabolic model of an organism or community that the file does not name: 10 reactions and 7 genes.
The model file names no subsystems; reactions are grouped by the subsystem or pathway that their identifiers have in BiGG, VMH, KEGG or MetaCyc, so a group may be only a fragment of its pathway.

1. Murein D,D-endopeptidase (murein4px4p) (periplasm)
   H2O + Two disacharide linked murein units, tetrapeptide corsslinked tetrapeptide (A2pm->D-ala) (middle of chain) → Two linked disacharide tetrapeptide murein units (uncrosslinked, middle of chain)  (periplasm)

2. Murein lytic transglycosylase (murein4p4p) (periplasm)
   Two linked disacharide tetrapeptide murein units (uncrosslinked, middle of chain) → 2 N-Acetyl-D-glucosamine(anhydrous)N-Acetylmuramyl-tetrapeptide  (periplasm)

3. N-Acetyl-D-glucosamine(anhydrous)N-Acetylmuramyl-tetrapeptide amidase (periplasm)
   N-Acetyl-D-glucosamine(anhydrous)N-Acetylmuramyl-tetrapeptide + H2O → L-alanine-D-glutamate-meso-2,6-diaminoheptanedioate-D-alanine + N-Acetyl-D-glucosamine(anhydrous)N-Acetylmuramic acid  (periplasm)

4. Murein L,D-endopeptidase (murein5px3p) (periplasm)
   H2O + Two disacharide linked murein units, pentapeptide corsslinked tripeptide (A2pm->A2pm) (middle of chain) → Two linked disacharide pentapeptide and tripeptide murein units (uncrosslinked, middle of chain)  (periplasm)
   Genes: NZ_AAXG02000004_1_103 or NZ_AAXG02000010_1_55 or NZ_AAXG02000012_1_225

5. Murein lytic transglycosylase (murein4p3p) (periplasm)
   Two linked disacharide tetrapeptide and tripeptide murein units (uncrosslinked, middle of chain) → N-Acetyl-D-glucosamine(anhydrous)N-Acetylmuramyl-tripeptide + N-Acetyl-D-glucosamine(anhydrous)N-Acetylmuramyl-tetrapeptide  (periplasm)

6. N-Acetyl-D-glucosamine(anhydrous)N-Acetylmuramyl-tripeptide amidase (periplasm)
   N-Acetyl-D-glucosamine(anhydrous)N-Acetylmuramyl-tripeptide + H2O → L-alanine-D-glutamate-meso-2,6-diaminoheptanedioate + N-Acetyl-D-glucosamine(anhydrous)N-Acetylmuramic acid  (periplasm)

7. Tripeptide (LalaDgluMdap) transport via ABC system (periplasm)
   ATP [cytosol] + H2O [cytosol] + L-alanine-D-glutamate-meso-2,6-diaminoheptanedioate [periplasm] → L-alanine-D-glutamate-meso-2,6-diaminoheptanedioate [cytosol] + ADP [cytosol] + H+ [cytosol] + Phosphate [cytosol]
   Genes: (NZ_AAXG02000005_1_224 and NZ_AAXG02000005_1_225) or (NZ_AAXG02000005_1_181 and NZ_AAXG02000005_1_224 and NZ_AAXG02000005_1_225)

8. L-alanyl-gamma-D-glutamyl-meso-diaminopimelate hydrolase
   L-alanine-D-glutamate-meso-2,6-diaminoheptanedioate + H2O → Meso-2,6-Diaminoheptanedioate + L-alanine-D-glutamate  (cytosol)

9. L-alanyl-gamma-glutamate epimerase, EC 5.1.1.20
   L-alanine-D-glutamate ⇌ L-alanine-L-glutamate  (cytosol)

10. L-alanyl-gamma-L-glutamate peptidase, EC 3.4.13.18
   L-alanine-L-glutamate + H2O → L-Alanine + L-Glutamate  (cytosol)
   Genes: NZ_AAXG02000004_1_115

Genes: NZ_AAXG02000005_1_224, NZ_AAXG02000005_1_225, NZ_AAXG02000005_1_181, NZ_AAXG02000004_1_115, NZ_AAXG02000004_1_103, NZ_AAXG02000010_1_55, NZ_AAXG02000012_1_225

Subsystem: Murein Recycling